One subsystem of AGORA2 Enterococcus faecalis C19315WT, a genome-scale metabolic model of Enterococcus faecalis C19315WT, version 2.01: 3 reactions and 2 genes.

1. acetolactate decarboxylase, EC 4.1.1.5
   (S)-2-Acetolactate + H+ → (R)-Acetoin + CO2  (cytosol)
   Genes: Q9C_RS10005
   MetaNetX MNXR79588

2. acetoin dehydrogenase complex, EC 2.3.1.190
   (R)-Acetoin + CoA + NAD+ ⇌ Acetaldehyde + Acetyl-CoA + H+ + NADH  (cytosol)
   MetaNetX MNXR9077

3. Butyrate kinase, reversible, EC 2.7.2.7
   ATP + Butyrate ⇌ ADP + Butanoyl phosphate  (cytosol)
   Genes: Q9C_RS11830
   MetaNetX MNXR6040

Subsystem: Butanoate metabolism